Tryptophan metabolism in Streptococcus salivarius
Subsystem of 1316413.3 (emmamglass/PATHGENN), a genome-scale metabolic model of Streptococcus salivarius. It holds 8 reactions and 7 genes.
The model file names no subsystems; reactions are grouped by the subsystem or pathway that their identifiers have in BiGG, VMH, KEGG or MetaCyc, so a group may be only a fragment of its pathway.
Identifiers like ssah:HSISS4_00959 are KEGG genes, often of other species, which seem to stand in for this genome's matching genes.

1. Indole Acetamide Hydrolase, EC 3.5.1.4
   Indole-3-acetamide + H2O → Indoleacetate + NH3  (cytosol)
   Genes: ssah:HSISS4_00959 or lagg:B0E33_10030 or fbt:D770_25305 or vei:Veis_0353

2. 2-Aminomuconate Aminohydrolase, EC 3.5.99.5
   o-Aminomuconate + H2O → 4-Oxalocrotonate + NH3  (cytosol)
   Genes: mmai:sS8_3505

3. Acetyl-CoA:aralkylamine N-acetyltransferase, EC 2.3.1.87
   Serotonin + Acetyl-CoA → N-Acetylserotonin + CoA + H+  (cytosol)
   Genes: pcm:AY601_2531

4. Aryl-formylamine amidohydrolase, EC 3.5.1.9
   5-Hydroxy-N-formylkynurenine + H2O ⇌ 5-Hydroxykynurenine + Formate + H+  (cytosol)
   Genes: smu:SMU_1172c

5. Arylformamidase, EC 3.5.1.9
   N-Formylkynurenine + H2O ⇌ L-Kynurenine + Formate + H+  (cytosol)
   Genes: smu:SMU_1172c

6. N-Formylanthranilate amidohydrolase, EC 3.5.1.9
   Formylanthranilate + H2O ⇌ Formate + H+ + Anthranilate  (cytosol)
   Genes: smu:SMU_1172c

7. L-Kynurenine hydrolase, EC 3.7.1.3
   L-Kynurenine + H2O → L-Alanine + H+ + Anthranilate  (cytosol)

8. L-tryptophan:oxygen 2,3-oxidoreductase (decyclizing), EC 1.13.11.11, 1.13.11.52
   O2 + L-Tryptophan → N-Formylkynurenine  (cytosol)

Genes: ssah:HSISS4_00959, lagg:B0E33_10030, fbt:D770_25305, vei:Veis_0353, mmai:sS8_3505, pcm:AY601_2531, smu:SMU_1172c